Pyruvate metabolism in [Coprobacillus] sp. CAG:826 (metagenomic species pangenome msp_1071)
Subsystem of Gut microbiome atlas model msp_1071, a genome-scale metabolic model of [Coprobacillus] sp. CAG:826 (metagenomic species pangenome msp_1071). It holds 6 reactions.
The model file names no subsystems; reactions are grouped by the subsystem or pathway that their identifiers have in BiGG, VMH, KEGG or MetaCyc, so a group may be only a fragment of its pathway.

1. ATP:pyruvate,orthophosphate phosphotransferase (rxn00151), EC 2.7.9.1
   PPi + AMP + Phosphoenolpyruvate -> ATP + Phosphate + Pyruvate + H+  (cytosol)

2. (S)-Malate:NADP+ oxidoreductase(oxaloacetate-decarboxylating) (rxn00159), EC 1.1.1.38, 1.1.1.39, 1.1.1.40, 4.1.1.3
   NAD + L-Malate <-> NADH + CO2 + Pyruvate  (cytosol)

3. (S)-Malate:NADP+ oxidoreductase(oxaloacetate-decarboxylating) (rxn00161), EC 1.1.1.38, 1.1.1.39, 1.1.1.40, 4.1.1.3
   NADP + L-Malate <-> NADPH + CO2 + Pyruvate  (cytosol)

4. (R)-Lactate:NAD+ oxidoreductase (rxn00500), EC 1.1.1.28
   NADH + Pyruvate + H+ -> NAD + D-Lactate  (cytosol)

5. S-(2-Hydroxyacyl)glutathione hydrolase (rxn01274), EC 3.1.2.6
   H2O + (R)-S-Lactoylglutathione -> GSH + H+ + D-Lactate  (cytosol)

6. NTP:pyruvate O2-phosphotransferase (rxn01667), EC 2.7.1.40
   Phosphoenolpyruvate + NDP -> Pyruvate + NTP  (cytosol)